One subsystem of BiGGr 562_54032, a genome-scale metabolic model of Escherichia coli (genome 562.54032): 118 reactions and 81 genes.

reaction | equation | compartment | EC | gene rule | PMID
sulfate transport via ABC system (periplasm) | ATP(4-) [cytosol] + H2O [cytosol] + sulfate [periplasm] → ADP(3-) [cytosol] + hydron [cytosol] + phosphate [cytosol] + sulfate [cytosol] | several | 3.6.3.25 | (HKJMPFOO_02322 and HKJMPFOO_02323 and HKJMPFOO_02321 and HKJMPFOO_02324) or (HKJMPFOO_00645 and HKJMPFOO_00646 and HKJMPFOO_00644) or (HKJMPFOO_02321 and HKJMPFOO_02322 and HKJMPFOO_02323 and HKJMPFOO_03852) | -
nitrite transport in via proton symport, reversible (periplasm) | hydron [periplasm] + nitrite [periplasm] ⇌ hydron [cytosol] + nitrite [cytosol] | several | - | HKJMPFOO_01134 or HKJMPFOO_03284 | -
chloride transport out via proton antiport (2:1) (periplasm) | 2 chloride [periplasm] + hydron [cytosol] → 2 chloride [cytosol] + hydron [periplasm] | several | - | HKJMPFOO_04487 | -
potassium transport in via proton symport (periplasm) | hydron [periplasm] + potassium(1+) [periplasm] → hydron [cytosol] + potassium(1+) [cytosol] | several | - | (HKJMPFOO_03781 and HKJMPFOO_01219 and HKJMPFOO_03202) or HKJMPFOO_01162 or HKJMPFOO_03686 | -
selenate glutathione reductase | 4 glutathionate(1-) + 2 hydron + selenite(2-) → selenodiglutathione(2-) + glutathione disulfide(2-) + 3 H2O | cytosol | - | - | -
selenate glutathione reductase II | selenodiglutathione(2-) + hydron + NADPH(4-) → glutathioselenol(1-) + glutathionate(1-) + NADP(3-) | cytosol | - | - | -
selenate glutathione reductase III | glutathioselenol(1-) + NADPH(4-) → glutathionate(1-) + NADP(3-) + selanide | cytosol | - | - | -
arsenate reductase | arsenate(3-) + 2 glutathionate(1-) → arsenite(3-) + glutathione disulfide(2-) + H2O | cytosol | 1.20.4.1 | HKJMPFOO_00990 and HKJMPFOO_03416 | -
magnesium (Mg+2) transport in/out via proton antiport (periplasm) | 2 hydron [cytosol] + magnesium(2+) [periplasm] ⇌ 2 hydron [periplasm] + magnesium(2+) [cytosol] | several | - | - | -
Ferroxamine (minus Fe3) secretion (to extracellular) | Ferroxamine minus Fe(3) [periplasm] + hydron [periplasm] → Ferroxamine minus Fe(3) [extracellular space] + hydron [cytosol] | several | - | - | -
Ferroxamine Fe3-loading reaction (spontaneous) | Ferroxamine minus Fe(3) + iron(3+) → Generic ferrioxamine-Fe-III | extracellular space | - | GAP | -
aerobactin secretion (to periplasm) | aerobactinate(3-) [cytosol] + hydron [periplasm] → aerobactinate(3-) [periplasm] + hydron [cytosol] | several | - | - | -
enterochelin transport (secretion periplasm) | enterobactin [periplasm] + hydron [periplasm] → enterobactin [extracellular space] + hydron [cytosol] | several | - | HKJMPFOO_02906 | -
Enterobactin Fe(III) binding (spontaneous) | enterobactin + iron(3+) → Fe-enterobactin | extracellular space | - | GAP | -
Fe(III)hydroxamate unloaded secretion (extracellular) | Fe(III)hydoxamate, unloaded [periplasm] + hydron [periplasm] → Fe(III)hydoxamate, unloaded [extracellular space] + hydron [cytosol] | several | - | - | -
Fe(III) hydroxamate Fe-loading reaction (spontaneaous) | Fe(III)hydoxamate, unloaded + iron(3+) → Fe(III)hydroxamate | extracellular space | - | GAP | -
Ferroxamine (minus Fe3) secretion (to periplasm) | Ferroxamine minus Fe(3) [cytosol] + hydron [periplasm] → Ferroxamine minus Fe(3) [periplasm] + hydron [cytosol] | several | - | - | -
Ferrichrome (minus Fe) secretion (to periplasm) | Ferrichrome minus Fe(III) [cytosol] + hydron [periplasm] → Ferrichrome minus Fe(III) [periplasm] + hydron [cytosol] | several | - | - | -
Ferrichrome (minus Fe) secretion (to extracellular) | Ferrichrome minus Fe(III) [periplasm] + hydron [periplasm] → Ferrichrome minus Fe(III) [extracellular space] + hydron [cytosol] | several | - | - | -
Ferrichrome Fe(III)-loading reaction (spontaneous) | Ferrichrome minus Fe(III) + iron(3+) → Ferrichrome | extracellular space | - | GAP | -
ferroxidase | 4 iron(2+) + 4 hydron + dioxygen → 4 iron(3+) + 2 H2O | periplasm | 1.16.3.1 | HKJMPFOO_04445 or HKJMPFOO_03252 | -
iron (III) transport via ABC system (periplasm to cytoplasm) | ATP(4-) [cytosol] + iron(3+) [periplasm] + H2O [cytosol] → ADP(3-) [cytosol] + iron(3+) [cytosol] + hydron [cytosol] + phosphate [cytosol] | several | 3.6.3.30 | - | -
cadmium (Cd+2) transport out via proton antiport (periplasm) | cadmium(2+) [cytosol] + hydron [periplasm] → cadmium(2+) [periplasm] + hydron [cytosol] | several | - | HKJMPFOO_03849 or HKJMPFOO_00633 | -
cadmium (+2) transport in via permease (no H+) | cadmium(2+) [periplasm] → cadmium(2+) [cytosol] | several | - | HKJMPFOO_02910 | -
Cadmium (Cd+2) ABC transporter (periplasm) | ATP(4-) [cytosol] + cadmium(2+) [cytosol] + H2O [cytosol] → ADP(3-) [cytosol] + cadmium(2+) [periplasm] + hydron [cytosol] + phosphate [cytosol] | several | 3.6.3.3, 3.6.3.46 | HKJMPFOO_03381 | -
iron (II) transport in via proton symport (periplasm) | iron(2+) [periplasm] + hydron [periplasm] → iron(2+) [cytosol] + hydron [cytosol] | several | - | HKJMPFOO_02291 | -
iron (Fe+2) transport out via proton antiport (periplasm) | iron(2+) [cytosol] + hydron [periplasm] → iron(2+) [periplasm] + hydron [cytosol] | several | - | HKJMPFOO_03849 | -
iron (II) transport via ABC system (periplasm) | ATP(4-) [cytosol] + iron(2+) [periplasm] + H2O [cytosol] → ADP(3-) [cytosol] + iron(2+) [cytosol] + hydron [cytosol] + phosphate [cytosol] | several | - | HKJMPFOO_03327 | -
iron (+2) transport in via permease (no H+) | iron(2+) [periplasm] → iron(2+) [cytosol] | several | - | HKJMPFOO_02910 | -
Coprogen unloaded secretion | Coprogen unloaded (no Fe(III)) [cytosol] + hydron [periplasm] → Coprogen unloaded (no Fe(III)) [periplasm] + hydron [cytosol] | several | - | - | -
Coprogen unloaded secretion (extracellular) | Coprogen unloaded (no Fe(III)) [periplasm] + hydron [periplasm] → Coprogen unloaded (no Fe(III)) [extracellular space] + hydron [cytosol] | several | - | - | -
Coprogen Fe-loading reaction (spontaneaous) | Coprogen unloaded (no Fe(III)) + iron(3+) → Coprogen | extracellular space | - | GAP | -
sodium proton antiporter (H:NA is 1.5) (periplasm) | 3 hydron [periplasm] + 2 sodium(1+) [cytosol] → 3 hydron [cytosol] + 2 sodium(1+) [periplasm] | several | - | HKJMPFOO_01091 | -
calcium / sodium antiporter (1:1) | calcium(2+) [cytosol] + sodium(1+) [periplasm] ⇌ calcium(2+) [periplasm] + sodium(1+) [cytosol] | several | - | HKJMPFOO_03109 | -
sodium proton antiporter (H:NA is 2) (periplasm) | 2 hydron [periplasm] + sodium(1+) [cytosol] → 2 hydron [cytosol] + sodium(1+) [periplasm] | several | - | HKJMPFOO_04341 | -
sodium transport out via proton antiport (cytoplasm to periplasm) | hydron [periplasm] + sodium(1+) [cytosol] → hydron [cytosol] + sodium(1+) [periplasm] | several | - | HKJMPFOO_00727 or HKJMPFOO_01126 | -
zinc (Zn+2) transport out via proton antiport (periplasm) | hydron [periplasm] + zinc(2+) [cytosol] → hydron [cytosol] + zinc(2+) [periplasm] | several | - | HKJMPFOO_03849 or HKJMPFOO_00633 | -
zinc (Zn+2) transport via ABC system (periplasm) | ATP(4-) [cytosol] + H2O [cytosol] + zinc(2+) [periplasm] → ADP(3-) [cytosol] + hydron [cytosol] + phosphate [cytosol] + zinc(2+) [cytosol] | several | 3.6.3.5 | HKJMPFOO_01748 and HKJMPFOO_01747 and HKJMPFOO_01746 | -
Zinc (Zn+2) ABC transporter, efflux (periplasm) | ATP(4-) [cytosol] + H2O [cytosol] + zinc(2+) [cytosol] → ADP(3-) [cytosol] + hydron [cytosol] + phosphate [cytosol] + zinc(2+) [periplasm] | several | 3.6.3.5 | HKJMPFOO_03381 | -
zinc transport in via permease (no H+) | zinc(2+) [periplasm] → zinc(2+) [cytosol] | several | - | HKJMPFOO_02910 | -
potassium transport out via proton antiport (periplasm) | hydron [periplasm] + potassium(1+) [cytosol] → hydron [cytosol] + potassium(1+) [periplasm] | several | - | HKJMPFOO_03267 or HKJMPFOO_04373 or HKJMPFOO_01126 or HKJMPFOO_00727 | -
Potassium ABC transporter (periplasm) | ATP(4-) [cytosol] + H2O [cytosol] + potassium(1+) [periplasm] → ADP(3-) [cytosol] + hydron [cytosol] + potassium(1+) [cytosol] + phosphate [cytosol] | several | 3.6.3.10, 3.6.3.12 | HKJMPFOO_00577 and HKJMPFOO_00576 and HKJMPFOO_00575 | -
Fe(III)hydroxamate unloaded secretion | Fe(III)hydoxamate, unloaded [cytosol] + hydron [periplasm] → Fe(III)hydoxamate, unloaded [periplasm] + hydron [cytosol] | several | - | - | -
mercury (Hg+2) transport out via proton antiport (periplasm) | hydron [periplasm] + mercury(2+) [cytosol] → hydron [cytosol] + mercury(2+) [periplasm] | several | - | HKJMPFOO_03849 | -
sulfate transport in via proton symport (periplasm to cytoplasm) | hydron [periplasm] + sulfate [periplasm] → hydron [cytosol] + sulfate [cytosol] | several | - | HKJMPFOO_02312 | -
Cuprous Oxidase (Cu+1) | 4 copper(1+) + 4 hydron + dioxygen → 4 copper(2+) + 2 H2O | periplasm | 1.16.3 | HKJMPFOO_04445 | -
copper transport in via permease (no H+) | copper(2+) [periplasm] → copper(2+) [cytosol] | several | - | HKJMPFOO_02910 | -
Copper (Cu+2) ABC transporter (periplasm) | ATP(4-) [cytosol] + copper(2+) [cytosol] + H2O [cytosol] → ADP(3-) [cytosol] + copper(2+) [periplasm] + hydron [cytosol] + phosphate [cytosol] | several | 3.6.3, 3.6.3.4 | HKJMPFOO_03381 | -
cobalt (Co+2) transport out via proton antiport (periplasm) | cobalt(2+) [cytosol] + hydron [periplasm] → cobalt(2+) [periplasm] + hydron [cytosol] | several | - | HKJMPFOO_00633 or HKJMPFOO_03849 | -
cobalt transport in via permease (no H+) | cobalt(2+) [periplasm] → cobalt(2+) [cytosol] | several | - | HKJMPFOO_02910 or HKJMPFOO_03751 | -
Cobalt (Co+2) ABC transporter (periplasm) | ATP(4-) [cytosol] + cobalt(2+) [cytosol] + H2O [cytosol] → ADP(3-) [cytosol] + cobalt(2+) [periplasm] + hydron [cytosol] + phosphate [cytosol] | several | - | HKJMPFOO_03381 | -
calcium (Ca+2) transport out via proton antiport (periplasm) | calcium(2+) [cytosol] + hydron [periplasm] → calcium(2+) [periplasm] + hydron [cytosol] | several | - | HKJMPFOO_01126 | -
nickle (Ni+2) transport out via proton antiport (periplasm) | hydron [periplasm] + nickel(2+) [cytosol] → hydron [cytosol] + nickel(2+) [periplasm] | several | - | HKJMPFOO_03849 or HKJMPFOO_00633 | -
nickel transport via ABC system (uptake, periplasm) | ATP(4-) [cytosol] + H2O [cytosol] + nickel(2+) [periplasm] → ADP(3-) [cytosol] + hydron [cytosol] + nickel(2+) [cytosol] + phosphate [cytosol] | several | 3.6.3.24 | (HKJMPFOO_03392 and HKJMPFOO_03388 and HKJMPFOO_03391 and HKJMPFOO_03389 and HKJMPFOO_03390) or HKJMPFOO_04197 | -
Nickle (Ni+2) ABC transporter (periplasm) | ATP(4-) [cytosol] + H2O [cytosol] + nickel(2+) [cytosol] → ADP(3-) [cytosol] + hydron [cytosol] + nickel(2+) [periplasm] + phosphate [cytosol] | several | 3.6.3.24 | HKJMPFOO_03381 | -
nickel (+2) transport in via permease (no H+) | nickel(2+) [periplasm] → nickel(2+) [cytosol] | several | - | HKJMPFOO_03751 | -
manganese (Mn+2) transport out via proton antiport (periplasm) | hydron [periplasm] + manganese(2+) [cytosol] → hydron [cytosol] + manganese(2+) [periplasm] | several | - | HKJMPFOO_03849 or HKJMPFOO_00633 | -
manganese transport in via permease (no H+) | manganese(2+) [periplasm] → manganese(2+) [cytosol] | several | - | HKJMPFOO_02910 | -
phosphate reversible transport via symport (periplasm) | hydron [periplasm] + phosphate [periplasm] → hydron [cytosol] + phosphate [cytosol] | several | - | HKJMPFOO_03405 or HKJMPFOO_02861 | -
nitrate transport in via nitrite antiport (periplasm) | nitrite [cytosol] + nitrate [periplasm] → nitrite [periplasm] + nitrate [cytosol] | several | - | HKJMPFOO_01134 or HKJMPFOO_01372 | -
Thiosulfate transport via ABC system (periplasm) | Thiosulfate [periplasm] + ATP(4-) [cytosol] + H2O [cytosol] → Thiosulfate [cytosol] + ADP(3-) [cytosol] + hydron [cytosol] + phosphate [cytosol] | several | - | (HKJMPFOO_02322 and HKJMPFOO_02321 and HKJMPFOO_02323 and HKJMPFOO_03852) or (HKJMPFOO_02321 and HKJMPFOO_02324 and HKJMPFOO_02323 and HKJMPFOO_02322) | -
Ferroxamine transport via ABC system (periplasm) | Generic ferrioxamine-Fe-III [periplasm] + ATP(4-) [cytosol] + H2O [cytosol] → Generic ferrioxamine-Fe-III [cytosol] + ADP(3-) [cytosol] + hydron [cytosol] + phosphate [cytosol] | several | - | HKJMPFOO_04480 and HKJMPFOO_04994 and HKJMPFOO_04479 | -
Ferroxamine reductase | 2 Generic ferrioxamine-Fe-III + FADH2(2-) → FAD + 2 Ferroxamine minus Fe(3) + 2 iron(2+) + 2 hydron | cytosol | - | HKJMPFOO_04292 | -
Ferroxamine reductase | 2 Generic ferrioxamine-Fe-III + FMNH2(2-) → 2 Ferroxamine minus Fe(3) + FMN + 2 iron(2+) + 2 hydron | cytosol | - | HKJMPFOO_04292 | -
Ferroxamine reductase | 2 Generic ferrioxamine-Fe-III + 1,5-dihydroriboflavin → 2 Ferroxamine minus Fe(3) + 2 iron(2+) + 2 hydron + riboflavin | cytosol | - | HKJMPFOO_04292 | -
Fe-enterobactin transport via ABC system (periplasm) | Fe-enterobactin [periplasm] + ATP(4-) [cytosol] + H2O [cytosol] → Fe-enterobactin [cytosol] + ADP(3-) [cytosol] + hydron [cytosol] + phosphate [cytosol] | several | - | HKJMPFOO_00469 and HKJMPFOO_00472 and HKJMPFOO_00470 and HKJMPFOO_00468 | -
Fe-enterobactin reduction (Fe(III)-unloading) | 2 Fe-enterobactin + FADH2(2-) → FAD + 2 enterobactin + 2 iron(2+) + 2 hydron | cytosol | - | - | -
Enterochelin Esterase | enterobactin + 3 H2O → 3 N-(2,3-dihydroxybenzoyl)-L-serinate + 3 hydron | cytosol | 3.1.1 | HKJMPFOO_00464 | -
Fe-enterobactin reduction (Fe(III)-unloading) | 2 Fe-enterobactin + 1,5-dihydroriboflavin → 2 enterobactin + 2 iron(2+) + 2 hydron + riboflavin | cytosol | - | - | -
Fe-enterobactin reduction (Fe(III)-unloading) | 2 Fe-enterobactin + FMNH2(2-) → FMN + 2 enterobactin + 2 iron(2+) + 2 hydron | cytosol | - | - | -
Enterochelin Esterase (Fe containing) | Fe-enterobactin + H2O → 2-3-dihydroxybenzoylserine trimer-Fe-III | cytosol | - | HKJMPFOO_00464 | -
Fe(III)-(2,3-dihydroxybenzoylserine)3 reductase via NADPH | 2 2-3-dihydroxybenzoylserine trimer-Fe-III + NADPH(4-) → 2 2-3-dihydroxybenzoylserine trimer + 2 iron(2+) + 3 hydron + NADP(3-) | cytosol | - | HKJMPFOO_02988 | -
Fe-enterobactin reduction via nadph | 2 Fe-enterobactin + NADPH(4-) → 2 enterobactin + 2 iron(2+) + hydron + NADP(3-) | cytosol | - | HKJMPFOO_02988 | -
Ferrichrome transport via ABC system (periplasm) | Ferrichrome [periplasm] + ATP(4-) [cytosol] + H2O [cytosol] → Ferrichrome [cytosol] + ADP(3-) [cytosol] + hydron [cytosol] + phosphate [cytosol] | several | - | HKJMPFOO_04994 and HKJMPFOO_04480 and HKJMPFOO_04479 | -
Ferrichrome reductase | 2 Ferrichrome + FADH2(2-) → FAD + 2 Ferrichrome minus Fe(III) + 2 iron(2+) + 2 hydron | cytosol | - | - | -
Ferrichrome reductase | 2 Ferrichrome + FMNH2(2-) → 2 Ferrichrome minus Fe(III) + FMN + 2 iron(2+) + 2 hydron | cytosol | - | - | -
Ferrichrome reductase | 2 Ferrichrome + 1,5-dihydroriboflavin → 2 Ferrichrome minus Fe(III) + 2 iron(2+) + 2 hydron + riboflavin | cytosol | - | - | -
Cyanide sulfurtransferase (periplasmic) | Thiosulfate + hydrogen cyanide → hydron + sulfite + thiocyanate | periplasm | - | HKJMPFOO_01236 | -
Copper (Cu +1) ABC transporter (periplasm) | ATP(4-) [cytosol] + copper(1+) [cytosol] + H2O [cytosol] → ADP(3-) [cytosol] + copper(1+) [periplasm] + hydron [cytosol] + phosphate [cytosol] | several | 3.6.3.54 | HKJMPFOO_00367 | -
Mercury (Hg+2) ABC transporter (periplasm) | ATP(4-) [cytosol] + H2O [cytosol] + mercury(2+) [cytosol] → ADP(3-) [cytosol] + hydron [cytosol] + mercury(2+) [periplasm] + phosphate [cytosol] | several | - | HKJMPFOO_03381 | -
Aerobactin reductase | 2 Aerobactin + FADH2(2-) → FAD + 2 aerobactinate(3-) + 2 iron(2+) + 2 hydron | cytosol | - | - | -
Aerobactin reductase | 2 Aerobactin + FMNH2(2-) → FMN + 2 aerobactinate(3-) + 2 iron(2+) + 2 hydron | cytosol | - | - | -
Aerobactin reductase | 2 Aerobactin + 1,5-dihydroriboflavin → 2 aerobactinate(3-) + 2 iron(2+) + 2 hydron + riboflavin | cytosol | - | - | -
silver transport out via proton antiport | silver(1+) [cytosol] + hydron [extracellular space] → silver(1+) [extracellular space] + hydron [cytosol] | several | - | HKJMPFOO_00427 and HKJMPFOO_00429 and HKJMPFOO_00428 and HKJMPFOO_00430 | -
Coprogen(Fe(III)) reductase | 2 Coprogen + FADH2(2-) → 2 Coprogen unloaded (no Fe(III)) + FAD + 2 iron(2+) + 2 hydron | cytosol | - | - | -
Coprogen(Fe(III)) reductase | 2 Coprogen + FMNH2(2-) → 2 Coprogen unloaded (no Fe(III)) + FMN + 2 iron(2+) + 2 hydron | cytosol | - | - | -
Coprogen(Fe(III)) reductase | 2 Coprogen + 1,5-dihydroriboflavin → 2 Coprogen unloaded (no Fe(III)) + 2 iron(2+) + 2 hydron + riboflavin | cytosol | - | - | -
ammonia reversible transport (periplasm) | ammonium [periplasm] ⇌ ammonium [cytosol] | several | - | HKJMPFOO_00335 | -
phosphate transport via ABC system (uptake, periplasm) | ATP(4-) [cytosol] + H2O [cytosol] + phosphate [periplasm] → ADP(3-) [cytosol] + hydron [cytosol] + 2 phosphate [cytosol] | several | 3.6.3.27 | HKJMPFOO_03664 and HKJMPFOO_03666 and HKJMPFOO_03667 and HKJMPFOO_03665 | -
tungstate transport via ABC system (periplasm) | ATP(4-) [cytosol] + H2O [cytosol] + tungstate [periplasm] → ADP(3-) [cytosol] + hydron [cytosol] + phosphate [cytosol] + tungstate [cytosol] | several | 3.6.3.55 | HKJMPFOO_00645 and HKJMPFOO_00646 and HKJMPFOO_00644 | -
molybdate transport via ABC system (periplasm) | ATP(4-) [cytosol] + H2O [cytosol] + molybdate [periplasm] → ADP(3-) [cytosol] + hydron [cytosol] + molybdate [cytosol] + phosphate [cytosol] | several | 3.6.3.29 | (HKJMPFOO_00645 and HKJMPFOO_00646 and HKJMPFOO_00644) or (HKJMPFOO_02321 and HKJMPFOO_02322 and HKJMPFOO_02323 and HKJMPFOO_03852) or (HKJMPFOO_02324 and HKJMPFOO_02321 and HKJMPFOO_02322 and HKJMPFOO_02323) | -
Magnesium (Mg+2) ABC transporter (ubtake, periplasm) | ATP(4-) [cytosol] + H2O [cytosol] + magnesium(2+) [periplasm] → ADP(3-) [cytosol] + hydron [cytosol] + magnesium(2+) [cytosol] + phosphate [cytosol] | several | 3.6.3.2 | HKJMPFOO_04197 | -
Ferric-dicitrate transport via ABC system (periplasm) | Fe(III)hydroxamate [periplasm] + ATP(4-) [cytosol] + H2O [cytosol] → Fe(III)hydroxamate [cytosol] + ADP(3-) [cytosol] + hydron [cytosol] + phosphate [cytosol] | several | - | HKJMPFOO_04479 and HKJMPFOO_04480 and HKJMPFOO_04994 | -
Fe(III)hydroxamate reductase | 2 Fe(III)hydroxamate + FMNH2(2-) → 2 Fe(III)hydoxamate, unloaded + FMN + 2 iron(2+) + 2 hydron | cytosol | - | - | -
Fe(III)hydroxamate reductase | 2 Fe(III)hydroxamate + 1,5-dihydroriboflavin → 2 Fe(III)hydoxamate, unloaded + 2 iron(2+) + 2 hydron + riboflavin | cytosol | - | - | -
Fe(III)hydroxamate reductase | 2 Fe(III)hydroxamate + FADH2(2-) → FAD + 2 Fe(III)hydoxamate, unloaded + 2 iron(2+) + 2 hydron | cytosol | - | - | -
magnesium (+2) transport in via diffusion | magnesium(2+) [periplasm] → magnesium(2+) [cytosol] | several | - | HKJMPFOO_03751 | -
23dhbsz3 Fe III transport via ABC system periplasm | 2-3-dihydroxybenzoylserine trimer-Fe-III [periplasm] + ATP(4-) [cytosol] + H2O [cytosol] → 2-3-dihydroxybenzoylserine trimer-Fe-III [cytosol] + ADP(3-) [cytosol] + hydron [cytosol] + phosphate [cytosol] | several | - | HKJMPFOO_00468 and HKJMPFOO_00469 and HKJMPFOO_00470 and HKJMPFOO_00472 | -
selenatenate transport via ABC system (periplasm) | ATP(4-) [cytosol] + H2O [cytosol] + selenate [periplasm] → ADP(3-) [cytosol] + hydron [cytosol] + phosphate [cytosol] + selenate [cytosol] | several | - | (HKJMPFOO_02322 and HKJMPFOO_02321 and HKJMPFOO_02324 and HKJMPFOO_02323) or (HKJMPFOO_02322 and HKJMPFOO_02321 and HKJMPFOO_03852 and HKJMPFOO_02323) | -
selenate reductase | menaquinol-8 + selenate → H2O + menaquinone-8 + selenite(2-) | cytosol | - | HKJMPFOO_01464 and HKJMPFOO_01465 and HKJMPFOO_01463 and HKJMPFOO_01462 | -
chloride ion transport in via diffusion (periplasm) | chloride [periplasm] → chloride [cytosol] | several | - | HKJMPFOO_01467 | -
phosphate export via facillated diffusion (periplasm) | phosphate [cytosol] → phosphate [periplasm] | several | - | HKJMPFOO_03955 | -
Ferric-dicitrate reductase via nadph | 2 Fe(III)dicitrate + NADPH(4-) → 4 citrate(3-) + 2 iron(2+) + hydron + NADP(3-) | cytosol | - | HKJMPFOO_02988 | -
aminoalkylphosphonate N-acetyltransferase | acetyl-CoA(4-) + (aminomethyl)phosphonate(1-) → (acetamidomethyl)phosphonate(1-) + coenzyme A(4-) | cytosol | - | HKJMPFOO_04047 | -
selenite ABC transporter (periplasm) | ATP(4-) [cytosol] + H2O [cytosol] + selenite(2-) [periplasm] → ADP(3-) [cytosol] + hydron [cytosol] + phosphate [cytosol] + selenite(2-) [cytosol] | several | - | (HKJMPFOO_02322 and HKJMPFOO_02321 and HKJMPFOO_02324 and HKJMPFOO_02323) or (HKJMPFOO_02322 and HKJMPFOO_02321 and HKJMPFOO_03852 and HKJMPFOO_02323) | -
o2 transport via diffusion (periplasm) | dioxygen [periplasm] ⇌ dioxygen [cytosol] | several | - | GAP | -
Hydrogen sulfide oxidation | hydrogen sulfide + 2 dioxygen → 2 hydron + sulfate | cytosol | - | - | -
FMNH2-dependent monooxygenase | FMNH2(2-) + isethionate + dioxygen → FMN + (Z)-1,2-ethenediol + H2O + hydron + sulfite | cytosol | - | HKJMPFOO_00862 | -
FMNH2-dependent monooxygenase (ethanesulfonate) | ethanesulfonate + FMNH2(2-) + dioxygen → FMN + acetaldehyde + H2O + hydron + sulfite | cytosol | - | HKJMPFOO_00862 | -
FMNH2-dependent monooxygenase (butanesulfonate) | butane-1-sulfonate + FMNH2(2-) + dioxygen → FMN + butanal + H2O + hydron + sulfite | cytosol | - | HKJMPFOO_00862 | -
FMNH2-dependent monooxygenase (sulfoacetate) | FMNH2(2-) + dioxygen + sulfonatoacetate → FMN + glyoxylate + H2O + hydron + sulfite | cytosol | - | HKJMPFOO_00862 | -
FMNH2-dependent monooxygenase (methanesulfonate) | FMNH2(2-) + methanesulfonate + dioxygen → FMN + formaldehyde + H2O + hydron + sulfite | cytosol | - | HKJMPFOO_00862 | -
Iron transport from ferric-dicitrate via ABC system (periplasm) | Fe(III)dicitrate [periplasm] + ATP(4-) [cytosol] + H2O [cytosol] → ADP(3-) [cytosol] + 2 citrate(3-) [cytosol] + iron(3+) [cytosol] + hydron [cytosol] + phosphate [cytosol] | several | - | GAP | -
NO transport (diffusion) | nitric oxide [periplasm] ⇌ nitric oxide [cytosol] | several | - | GAP | -
nitrious oxide transport (diffusion) | dinitrogen oxide [periplasm] ⇌ dinitrogen oxide [cytosol] | several | - | GAP | -
Aerobactin Fe-loading reaction (spontaneous) | aerobactinate(3-) + iron(3+) → Aerobactin | extracellular space | - | GAP | -
SO2 transport via diffusion (periplasm) | sulfur dioxide [periplasm] ⇌ sulfur dioxide [cytosol] | several | - | GAP | -
Dicitrate Fe(III) binding (spontaneous) | 2 citrate(3-) + iron(3+) → Fe(III)dicitrate | extracellular space | - | GAP | -

Subsystem: Inorganic Ion Transport and Metabolism